One subsystem of P.putidaF1_draft.xml (federatedcloud/DouglasMetabolicModels), a genome-scale metabolic model of an organism or community that the file does not name: 7 reactions and 8 genes.

- 3 4 Hydroxyphenyl pyruvate + O2 → CO2 + Homogentisate in the cytosol. 4 Hydroxyphenylpyruvateoxygen oxidoreductase (EC 1.13.11.27), encoded by Pput_2329.
- Homogentisate + O2 → 4 Maleylacetoacetate + H in the cytosol. Homogentisateoxygen 1 2 oxidoreductase decyclizing (EC 1.13.11.5), encoded by Pput_4481.
- 4 Maleylacetoacetate → 4 Fumarylacetoacetate in the cytosol. maleylacetoacetate isomerase (EC 5.2.1.2), encoded by Pput_4479.
- 4 Fumarylacetoacetate + H2O → Acetoacetate + Fumarate + H in the cytosol. fumarylacetoacetase (EC 3.7.1.2), encoded by Pput_4480.
- 6 7 Dihydrobiopterin + H + Nicotinamide adenine dinucleotide reduced → Nicotinamide adenine dinucleotide + Tetrahydrobiopterin in the cytosol. 6 7 dihydropteridine reductase (EC 1.5.1.34), encoded by Pput_3263.
- O2 + L Phenylalanine + Tetrahydrobiopterin → 6 7 Dihydrobiopterin + H2O + L Tyrosine in the cytosol. L Phenylalanine tetrahydrobiopterinoxygen oxidoreductase 4 hydroxylating (EC 1.14.16.1), encoded by Pput_1424.
- 2 Oxoglutarate + L Tyrosine ⇌ 3 4 Hydroxyphenyl pyruvate + L Glutamate in the cytosol. tyrosine transaminase (EC 2.6.1.5), encoded by Pput_3787 or Pput_2182.

Subsystem: Homogentisate Pathway